Lactobacillus sp. FMNP02 (Tjmoutinho/Lactobacillus): D-Glutamine and D-glutamate metabolism
Organism: Lactobacillus sp. FMNP02
3 reactions and 3 genes.
The model file names no subsystems; reactions are grouped by the subsystem or pathway that their identifiers have in BiGG, VMH, KEGG or MetaCyc, so a group may be only a fragment of its pathway.

1. glutamate racemase, EC 5.1.1.3
   L-Glutamate ⇌ D-Glutamate  (cytosol)
   Genes: 1590063_._3_._peg_._1595 or 1590063_._3_._peg_._2181

2. UDP-N-acetylmuramoyl-L-alanine:D-glutamate ligase(ADP-forming), EC 6.3.2.9
   ATP + D-Glutamate + UDP-N-acetylmuramoyl-L-alanine → ADP + Phosphate + H+ + UDP-N-acetylmuramoyl-L-alanyl-D-glutamate  (cytosol)
   Genes: 1590063_._3_._peg_._463

3. UDP-N-acetylmuramate:L-alanine ligase (ADP-forming), EC 6.3.2.8
   ATP + L-Alanine + UDP-MurNAc → ADP + Phosphate + H+ + UDP-N-acetylmuramoyl-L-alanine  (cytosol)

Genes: 1590063_._3_._peg_._463, 1590063_._3_._peg_._1595, 1590063_._3_._peg_._2181